One subsystem of Pseudomonas_aeruginosa_PAO1_SEED_model (yw595/SEED), a genome-scale metabolic model of Pseudomonas aeruginosa PAO1: 4 reactions and 4 genes.
The model file names no subsystems; reactions are grouped by the subsystem or pathway that their identifiers have in BiGG, VMH, KEGG or MetaCyc, so a group may be only a fragment of its pathway.

1. L-Alanine:3-oxopropanoate aminotransferase, EC 2.6.1.18
   L-Alanine + 3-Oxopropanoate <=> Pyruvate + beta-Alanine  (cytosol)
   Genes: PA0132

2. (R)-Pantoate:beta-alanine ligase (AMP-forming), EC 6.3.2.1
   ATP + beta-Alanine + Pantoate => PPi + AMP + PAN  (cytosol)
   Genes: panC

3. L-Aspartate 1-carboxy-lyase, EC 4.1.1.15
   L-Aspartate + H+ => CO2 + beta-Alanine  (cytosol)
   Genes: panD

4. 3-Oxopropanoate:NAD+ oxidoreductase (decarboxylating,, EC 1.2.1.18
   NAD + CoA + 3-Oxopropanoate <=> NADH + CO2 + Acetyl-CoA  (cytosol)
   Genes: PA0130,PA3570,PA0747

Genes: PA0132, panD, PA0130,PA3570,PA0747, panC

Subsystem: beta-Alanine metabolism